AGORA2 Enterococcus faecalis ATCC 27959: Benzoate degradation
Organism: Enterococcus faecalis ATCC 27959
3 reactions and 2 genes.

1. 4-oxalocrotonate tautomerase (2HMCOXT), EC 5.3.2.6
   2-Hydroxymuconate ⇌ 4-Oxalocrotonate  (cytosol)
   Genes: UOA_RS13780
   MetaNetX MNXR59574

2. 4-Oxalocrotonate decarboxylase (OXALCDCL)
   H2O + H+ + 4-Oxalocrotonate ⇌ 4-Hydroxy-2-oxopentanoate + CO2  (cytosol)
   Genes: WP_002355939.1

3. 4-hydroxy-3-polyprenylbenzoate carboxy-lyase (HPPBZCL)
   2-Polyprenylphenol + CO2 ⇌ 4-Hydroxy-3-polyprenylbenzoate + H+  (cytosol)
   Genes: WP_002355939.1

Genes: UOA_RS13780, WP_002355939.1